AGORA2 Escherichia coli KTE104: Alanine and aspartate metabolism
Organism: Escherichia coli KTE104
12 reactions and 19 genes.

- L-alanine <=> D-alanine in the cytosol. Alanine Racemase (EC 5.1.1.1), encoded by 1169372.3.1266.peg or 1169372.3.4333.peg.
- 2 D-alanine + ATP => ADP + D-Alanyl-D-alanine + H+ + phosphate in the cytosol. D-alanine--D-alanine ligase (EC 6.3.2.4), no gene assigned.
- D-alanine + FAD + H2O => FADH2 + Ammonium + Pyruvate in the cytosol. D-Amino acid dehydrogenase (EC 1.4.99.1), encoded by WP_001266908.1 or WI5_RS19415.
- N-acetyl-L-aspartate(2-) + H2O => Acetate + L-aspartate in the cytosol. N-Acetyl-L-Aspartate Amidohydrolase (EC 3.5.1.15), encoded by WI5_RS16115.
- L-aspartate + ATP + L-citrulline => AMP + N(omega)-(L-Arginino)succinate + H+ + Diphosphate in the cytosol. Argininosuccinate Synthase (EC 6.3.4.5), encoded by 1169372.3.3388_23.peg.
- N(omega)-(L-Arginino)succinate <=> L-arginine + Fumarate in the cytosol. Argininosuccinate Lyase (EC 4.3.2.1), encoded by 1169372.3.1190_25.peg or 1169372.3.4235_26.peg.
- L-aspartate + ATP + L-glutamine + H2O => AMP + L-asparagine + L-glutamate + H+ + Diphosphate in the cytosol. Asparagine Synthase (Glutamine-Hydrolysing) (EC 6.3.5.4), encoded by 1169372.3.689_11.peg.
- L-aspartate + ATP + Ammonium <=> ADP + L-asparagine + H+ + phosphate in the cytosol. L Aspartate ammonia ligase ADP forming, encoded by WI5_RS09340.
- L-asparagine + H2O => L-aspartate + Ammonium in the cytosol. L-Asparagine Amidohydrolase / Cyanoamino Acid Metabolism / Nitrogen Metabolism Ec:3.5.1.1 Ec:3.5.1.38, encoded by 1169372.3.1775_16.peg or 1169372.3.3100_15.peg.
- L-aspartate + ATP + Ammonium => AMP + L-asparagine + H+ + Diphosphate in the cytosol. asparagine synthetase (EC 6.3.1.1), encoded by 1169372.3.3999.peg.
- L-aspartate => Fumarate + Ammonium in the cytosol. L-aspartase (EC 4.3.1.1), encoded by WI5_RS02670 or WP_000069437.1.
- 2-Oxoglutarate + L-aspartate <=> L-glutamate + Oxaloacetate in the cytosol. Aspartate Transaminase (EC 2.6.1.1), encoded by 1169372.3.1081.peg or 1169372.3.2511.peg or 1169372.3.4661.peg or 1169372.3.987.peg.